A KEGG organism pathway
Organism: Streptomyces reticuli (Prokaryotes > Bacteria > Actinomycetota > Streptomyces) (part 1 of 10)
The steps and any description are KEGG's general ones. This genome's genes are matched to them by orthology.

Reaction sequence 1 (genes listed for only part of it):
1. Palmitoyl-CoA <=> trans-Hexadec-2-enoyl-CoA. Palmitoyl-CoA + FAD <=> trans-Hexadec-2-enoyl-CoA + FADH2 (R01279, EC 1.3.8.7, 1.3.8.8). Catalysed by acyl-CoA dehydrogenase: mmgC_1 (TUE45_01285), bbsG (TUE45_02151), acdA_10 (TUE45_06579), mmgC (TUE45_pSRc_0461), TUE45_pSRTUE45c_0573 (TUE45_pSRc_0573); long-chain-acyl-CoA dehydrogenase: acrC (TUE45_03388).
2. trans-Hexadec-2-enoyl-CoA <=> (S)-3-Hydroxyhexadecanoyl-CoA. (S)-3-Hydroxyhexadecanoyl-CoA <=> trans-Hexadec-2-enoyl-CoA + H2O (R04738, EC 4.2.1.17). Catalysed by enoyl-CoA hydratase: echA8_2 (TUE45_05945); 3-hydroxyacyl-CoA dehydrogenase / enoyl-CoA hydratase / 3-hydroxybutyryl-CoA epimerase: fadJ_2 (TUE45_07274).
3. (S)-3-Hydroxyhexadecanoyl-CoA <=> 3-Oxopalmitoyl-CoA. (S)-3-Hydroxyhexadecanoyl-CoA + NAD+ <=> 3-Oxopalmitoyl-CoA + NADH + H+ (R04737, EC 1.1.1.35). Catalysed by 3-hydroxyacyl-CoA dehydrogenase / enoyl-CoA hydratase / 3-hydroxybutyryl-CoA epimerase: fadJ_2.
4. 3-Oxopalmitoyl-CoA <=> Tetradecanoyl-CoA + Acetyl-CoA. Tetradecanoyl-CoA + Acetyl-CoA <=> CoA + 3-Oxopalmitoyl-CoA (R03991, EC 2.3.1.16). Catalysed by acetyl-CoA acyltransferase: pcaF_1 (TUE45_02545), fadA_2 (TUE45_02925), fadA_1 (TUE45_01721), paaJ (TUE45_06634).
5. Tetradecanoyl-CoA <=> trans-Tetradec-2-enoyl-CoA. Tetradecanoyl-CoA + FAD <=> trans-Tetradec-2-enoyl-CoA + FADH2 (R03990, EC 1.3.8.7, 1.3.8.8). Catalysed by acyl-CoA dehydrogenase: mmgC_1, bbsG, acdA_10, mmgC, TUE45_pSRTUE45c_0573; long-chain-acyl-CoA dehydrogenase: acrC.
6. trans-Tetradec-2-enoyl-CoA <=> (S)-3-Hydroxytetradecanoyl-CoA. (S)-3-Hydroxytetradecanoyl-CoA <=> trans-Tetradec-2-enoyl-CoA + H2O (R04740, EC 4.2.1.17). Catalysed by enoyl-CoA hydratase: echA8_2; 3-hydroxyacyl-CoA dehydrogenase / enoyl-CoA hydratase / 3-hydroxybutyryl-CoA epimerase: fadJ_2.
7. (S)-3-Hydroxytetradecanoyl-CoA <=> 3-Oxotetradecanoyl-CoA. (S)-3-Hydroxytetradecanoyl-CoA + NAD+ <=> 3-Oxotetradecanoyl-CoA + NADH (R04739, EC 1.1.1.35). Catalysed by 3-hydroxyacyl-CoA dehydrogenase / enoyl-CoA hydratase / 3-hydroxybutyryl-CoA epimerase: fadJ_2.
8. 3-Oxotetradecanoyl-CoA <=> Lauroyl-CoA + Acetyl-CoA. Lauroyl-CoA + Acetyl-CoA <=> CoA + 3-Oxotetradecanoyl-CoA (R03858, EC 2.3.1.16). Catalysed by acetyl-CoA acyltransferase: pcaF_1, fadA_2, fadA_1, paaJ.
9. Lauroyl-CoA <=> 2-trans-Dodecenoyl-CoA. Lauroyl-CoA + FAD <=> 2-trans-Dodecenoyl-CoA + FADH2 (R03857, EC 1.3.8.7, 1.3.8.8). Catalysed by acyl-CoA dehydrogenase: mmgC_1, bbsG, acdA_10, mmgC, TUE45_pSRTUE45c_0573; long-chain-acyl-CoA dehydrogenase: acrC.
10. 2-trans-Dodecenoyl-CoA <=> (S)-3-Hydroxydodecanoyl-CoA. (S)-3-Hydroxydodecanoyl-CoA <=> 2-trans-Dodecenoyl-CoA + H2O (R04170, EC 4.2.1.17). Catalysed by enoyl-CoA hydratase: echA8_2; 3-hydroxyacyl-CoA dehydrogenase / enoyl-CoA hydratase / 3-hydroxybutyryl-CoA epimerase: fadJ_2.
11. (S)-3-Hydroxydodecanoyl-CoA <=> 3-Oxododecanoyl-CoA. (S)-3-Hydroxydodecanoyl-CoA + NAD+ <=> 3-Oxododecanoyl-CoA + NADH + H+ (R04741, EC 1.1.1.35). Catalysed by 3-hydroxyacyl-CoA dehydrogenase / enoyl-CoA hydratase / 3-hydroxybutyryl-CoA epimerase: fadJ_2.
12. 3-Oxododecanoyl-CoA <=> Decanoyl-CoA + Acetyl-CoA. Decanoyl-CoA + Acetyl-CoA <=> CoA + 3-Oxododecanoyl-CoA (R04742, EC 2.3.1.16). Catalysed by acetyl-CoA acyltransferase: pcaF_1, fadA_2, fadA_1, paaJ.
13. Decanoyl-CoA <=> trans-Dec-2-enoyl-CoA. Decanoyl-CoA + FAD <=> trans-Dec-2-enoyl-CoA + FADH2 (R04754, EC 1.3.8.7, 1.3.8.8). Catalysed by acyl-CoA dehydrogenase: mmgC_1, bbsG, acdA_10, mmgC, TUE45_pSRTUE45c_0573; long-chain-acyl-CoA dehydrogenase: acrC.
14. trans-Dec-2-enoyl-CoA <=> (S)-Hydroxydecanoyl-CoA. (S)-Hydroxydecanoyl-CoA <=> trans-Dec-2-enoyl-CoA + H2O (R04744, EC 4.2.1.17). Catalysed by enoyl-CoA hydratase: echA8_2; 3-hydroxyacyl-CoA dehydrogenase / enoyl-CoA hydratase / 3-hydroxybutyryl-CoA epimerase: fadJ_2.
15. (S)-Hydroxydecanoyl-CoA <=> 3-Oxodecanoyl-CoA. Reaction R04743. No gene is listed for this step.
16. 3-Oxodecanoyl-CoA <=> Octanoyl-CoA + Acetyl-CoA. Octanoyl-CoA + Acetyl-CoA <=> CoA + 3-Oxodecanoyl-CoA (R03778, EC 2.3.1.16). Catalysed by acetyl-CoA acyltransferase: pcaF_1, fadA_2, fadA_1, paaJ.
17. Octanoyl-CoA <=> trans-Oct-2-enoyl-CoA. Octanoyl-CoA + FAD <=> trans-Oct-2-enoyl-CoA + FADH2 (R03777, EC 1.3.8.7, 1.3.8.8). Catalysed by acyl-CoA dehydrogenase: mmgC_1, bbsG, acdA_10, mmgC, TUE45_pSRTUE45c_0573; long-chain-acyl-CoA dehydrogenase: acrC.
18. trans-Oct-2-enoyl-CoA <=> (S)-3-Hydroxyoctanoyl-CoA. (S)-3-Hydroxyoctanoyl-CoA <=> trans-Oct-2-enoyl-CoA + H2O (R04746, EC 4.2.1.17). Catalysed by enoyl-CoA hydratase: echA8_2; 3-hydroxyacyl-CoA dehydrogenase / enoyl-CoA hydratase / 3-hydroxybutyryl-CoA epimerase: fadJ_2.
19. (S)-3-Hydroxyoctanoyl-CoA <=> 3-Oxooctanoyl-CoA. (S)-3-Hydroxyoctanoyl-CoA + NAD+ <=> 3-Oxooctanoyl-CoA + NADH + H+ (R04745, EC 1.1.1.35). Catalysed by 3-hydroxyacyl-CoA dehydrogenase / enoyl-CoA hydratase / 3-hydroxybutyryl-CoA epimerase: fadJ_2.
20. 3-Oxooctanoyl-CoA <=> Hexanoyl-CoA + Acetyl-CoA. Hexanoyl-CoA + Acetyl-CoA <=> CoA + 3-Oxooctanoyl-CoA (R04747, EC 2.3.1.16). Catalysed by acetyl-CoA acyltransferase: pcaF_1, fadA_2, fadA_1, paaJ.
21. Hexanoyl-CoA <=> trans-Hex-2-enoyl-CoA. Hexanoyl-CoA + FAD <=> trans-Hex-2-enoyl-CoA + FADH2 (R04751, EC 1.3.8.7, 1.3.8.8). Catalysed by acyl-CoA dehydrogenase: mmgC_1, bbsG, acdA_10, mmgC, TUE45_pSRTUE45c_0573; long-chain-acyl-CoA dehydrogenase: acrC.
22. trans-Hex-2-enoyl-CoA <=> (S)-Hydroxyhexanoyl-CoA. (S)-Hydroxyhexanoyl-CoA <=> trans-Hex-2-enoyl-CoA + H2O (R04749, EC 4.2.1.17). Catalysed by enoyl-CoA hydratase: echA8_2; 3-hydroxyacyl-CoA dehydrogenase / enoyl-CoA hydratase / 3-hydroxybutyryl-CoA epimerase: fadJ_2.
23. (S)-Hydroxyhexanoyl-CoA <=> 3-Oxohexanoyl-CoA. (S)-Hydroxyhexanoyl-CoA + NAD+ <=> 3-Oxohexanoyl-CoA + NADH + H+ (R04748, EC 1.1.1.35). Catalysed by 3-hydroxyacyl-CoA dehydrogenase / enoyl-CoA hydratase / 3-hydroxybutyryl-CoA epimerase: fadJ_2.
24. 3-Oxohexanoyl-CoA <=> Butanoyl-CoA + Acetyl-CoA. Acetyl-CoA + Butanoyl-CoA <=> CoA + 3-Oxohexanoyl-CoA (R01177, EC 2.3.1.16, 2.3.1.9). Catalysed by acetyl-CoA C-acetyltransferase: TUE45_00988, pcaF_1, fadA_2, thlA (TUE45_04579), fadI_2 (TUE45_05090), TUE45_05876, fadA_3 (TUE45_07273); acetyl-CoA acyltransferase: pcaF_1, fadA_2, fadA_1, paaJ.
25. Butanoyl-CoA <=> Crotonoyl-CoA. Butanoyl-CoA + FAD <=> FADH2 + Crotonoyl-CoA (R01175, EC 1.3.8.7). Catalysed by acyl-CoA dehydrogenase: mmgC_1, bbsG, acdA_10, mmgC, TUE45_pSRTUE45c_0573.
26. Crotonoyl-CoA <=> (S)-3-Hydroxybutanoyl-CoA. (S)-3-Hydroxybutanoyl-CoA <=> Crotonoyl-CoA + H2O (R03026, EC 4.2.1.17). Catalysed by enoyl-CoA hydratase: echA8_2; 3-hydroxyacyl-CoA dehydrogenase / enoyl-CoA hydratase / 3-hydroxybutyryl-CoA epimerase: fadJ_2.
27. (S)-3-Hydroxybutanoyl-CoA <=> Acetoacetyl-CoA. (S)-3-Hydroxybutanoyl-CoA + NAD+ <=> Acetoacetyl-CoA + NADH + H+ (R01975, EC 1.1.1.35). Catalysed by 3-hydroxyacyl-CoA dehydrogenase / enoyl-CoA hydratase / 3-hydroxybutyryl-CoA epimerase: fadJ_2.
28. Acetoacetyl-CoA <=> Acetyl-CoA. 2 Acetyl-CoA <=> CoA + Acetoacetyl-CoA (R00238, EC 2.3.1.16, 2.3.1.9). Catalysed by acetyl-CoA C-acetyltransferase: TUE45_00988, pcaF_1, fadA_2, thlA, fadI_2, TUE45_05876, fadA_3; acetyl-CoA acyltransferase: pcaF_1, fadA_2, fadA_1, paaJ.

Reaction sequence 2:
1. Acetyl-CoA + Oxaloacetate <=> Citrate. Citrate + CoA <=> Acetyl-CoA + H2O + Oxaloacetate (R00351, EC 2.3.3.1). Catalysed by citrate synthase: gltA2 (TUE45_03351), citA_1 (TUE45_04255), citZ (TUE45_06348), citA_2 (TUE45_06349).
2. Citrate <=> Isocitrate. Citrate <=> cis-Aconitate + H2O (R01325, EC 4.2.1.3). Catalysed by aconitate hydratase A / 2-methylisocitrate dehydratase: acnA (TUE45_06610). Then: Isocitrate <=> cis-Aconitate + H2O (R01900, EC 4.2.1.3). Catalysed by aconitate hydratase A / 2-methylisocitrate dehydratase: acnA. Alternatively: Citrate <=> Isocitrate (R01324, EC 4.2.1.3). Catalysed by aconitate hydratase A / 2-methylisocitrate dehydratase: acnA.
3. Isocitrate <=> 2-Oxoglutarate. Isocitrate + NADP+ <=> Oxalosuccinate + NADPH + H+ (R01899, EC 1.1.1.42). Catalysed by isocitrate dehydrogenase: icd (TUE45_00042). Then: Oxalosuccinate <=> 2-Oxoglutarate + CO2 (R00268, EC 1.1.1.42). Catalysed by isocitrate dehydrogenase: icd. Alternatively: Isocitrate + NADP+ <=> 2-Oxoglutarate + CO2 + NADPH + H+ (R00267, EC 1.1.1.42). Catalysed by isocitrate dehydrogenase: icd.
4. 2-Oxoglutarate + Enzyme N6-(lipoyl)lysine => [Dihydrolipoyllysine-residue succinyltransferase] S-succinyldihydrolipoyllysine. 2-Oxoglutarate + Thiamin diphosphate <=> 3-Carboxy-1-hydroxypropyl-ThPP + CO2 (R00621, EC 1.2.4.2). Catalysed by multifunctional 2-oxoglutarate metabolism enzyme: kgd (TUE45_05792). Then: 3-Carboxy-1-hydroxypropyl-ThPP + Enzyme N6-(lipoyl)lysine <=> [Dihydrolipoyllysine-residue succinyltransferase] S-succinyldihydrolipoyllysine + Thiamin diphosphate (R03316, EC 1.2.4.2). Catalysed by multifunctional 2-oxoglutarate metabolism enzyme: kgd. Alternatively: 2-Oxoglutarate + Enzyme N6-(lipoyl)lysine <=> [Dihydrolipoyllysine-residue succinyltransferase] S-succinyldihydrolipoyllysine + CO2 (R01700, EC 1.2.4.2). Catalysed by multifunctional 2-oxoglutarate metabolism enzyme: kgd.
5. [Dihydrolipoyllysine-residue succinyltransferase] S-succinyldihydrolipoyllysine => Succinyl-CoA + Enzyme N6-(dihydrolipoyl)lysine. Succinyl-CoA + Enzyme N6-(dihydrolipoyl)lysine <=> CoA + [Dihydrolipoyllysine-residue succinyltransferase] S-succinyldihydrolipoyllysine (R02570, EC 2.3.1.61). Catalysed by multifunctional 2-oxoglutarate metabolism enzyme: kgd.
6. Enzyme N6-(dihydrolipoyl)lysine <=> Enzyme N6-(lipoyl)lysine. Enzyme N6-(dihydrolipoyl)lysine + NAD+ <=> Enzyme N6-(lipoyl)lysine + NADH + H+ (R07618, EC 1.8.1.4). Catalysed by dihydrolipoyl dehydrogenase: pdhD (TUE45_02708), lpd (TUE45_06705).
* Alternative to steps 4-5: 2-Oxoglutarate <=> Succinyl-CoA. 2 Reduced ferredoxin + Succinyl-CoA + CO2 + 2 H+ <=> 2 Oxidized ferredoxin + 2-Oxoglutarate + CoA (R01197, EC 1.2.7.11, 1.2.7.3). Catalysed by 2-oxoglutarate/2-oxoacid ferredoxin oxidoreductase subunit alpha: korA (TUE45_05150); 2-oxoglutarate/2-oxoacid ferredoxin oxidoreductase subunit beta: korB (TUE45_05149).
7. Succinyl-CoA <=> Succinate. ATP + Succinate + CoA <=> ADP + Orthophosphate + Succinyl-CoA (R00405, EC 6.2.1.5). Catalysed by succinyl-CoA synthetase alpha subunit: sucD (TUE45_05326); succinyl-CoA synthetase beta subunit: sucC (TUE45_05325).
8. Succinate <=> Fumarate. Quinone + Succinate <=> Hydroquinone + Fumarate (R02164, EC 1.3.5.1). Catalysed by succinate dehydrogenase flavoprotein subunit: frdA (TUE45_00179), sdhA_1 (TUE45_05398), sdhA_2 (TUE45_05594); succinate dehydrogenase iron-sulfur subunit: frdB (TUE45_00180), sdhB_1 (TUE45_05397), sdhB_2 (TUE45_05593); succinate dehydrogenase cytochrome b subunit: TUE45_00178, TUE45_05400; succinate dehydrogenase membrane anchor subunit: TUE45_05399.
9. Fumarate <=> (S)-Malate. (S)-Malate <=> Fumarate + H2O (R01082, EC 4.2.1.2). Catalysed by fumarate hydratase, class I: fumB (TUE45_05564); fumarate hydratase, class II: fumC (TUE45_05562).
10. (S)-Malate <=> Oxaloacetate. (S)-Malate + NAD+ <=> Oxaloacetate + NADH + H+ (R00342, EC 1.1.1.37). Catalysed by malate dehydrogenase: mdh (TUE45_05340).

Reaction sequence 3:
1. beta-D-Glucose 6-phosphate <=> D-Glucono-1,5-lactone 6-phosphate. beta-D-Glucose 6-phosphate + NADP+ <=> D-Glucono-1,5-lactone 6-phosphate + NADPH + H+ (R02736, EC 1.1.1.363, 1.1.1.49). Catalysed by glucose-6-phosphate 1-dehydrogenase: zwf_1 (TUE45_02426), zwf_2 (TUE45_07208). Alternatively: beta-D-Glucose 6-phosphate + NAD+ <=> D-Glucono-1,5-lactone 6-phosphate + NADH + H+ (R10907, EC 1.1.1.363). Catalysed by glucose-6-phosphate 1-dehydrogenase: zwf_1, zwf_2.
2. D-Glucono-1,5-lactone 6-phosphate <=> 6-Phospho-D-gluconate. D-Glucono-1,5-lactone 6-phosphate + H2O <=> 6-Phospho-D-gluconate (R02035, EC 3.1.1.31). Catalysed by 6-phosphogluconolactonase: pgl_3 (TUE45_02428); 6-phosphogluconolactonase: pgl_1 (TUE45_00280).
3. 6-Phospho-D-gluconate <=> D-Ribulose 5-phosphate. 6-Phospho-D-gluconate + NADP+ <=> D-Ribulose 5-phosphate + CO2 + NADPH + H+ (R01528, EC 1.1.1.44). Catalysed by 6-phosphogluconate dehydrogenase: gndA (TUE45_00134), gntZ (TUE45_03832), gnd (TUE45_07205). Alternatively: 6-Phospho-D-gluconate + NAD+ <=> D-Ribulose 5-phosphate + CO2 + NADH + H+ (R10221, EC 1.1.1.343). Catalysed by 6-phosphogluconate dehydrogenase: gndA, gntZ, gnd.
4. D-Ribulose 5-phosphate <=> D-Xylulose 5-phosphate (R01529, EC 5.1.3.1). Catalysed by ribulose-phosphate 3-epimerase: rpe (TUE45_01875).
5. From the product of step 3: D-Ribulose 5-phosphate <=> D-Ribose 5-phosphate. D-Ribose 5-phosphate <=> D-Ribulose 5-phosphate (R01056, EC 5.3.1.6). Catalysed by ribose 5-phosphate isomerase B: lacB (TUE45_01014), rpiB (TUE45_03236).
6. D-Ribose 5-phosphate + D-Xylulose 5-phosphate <=> Sedoheptulose 7-phosphate + D-Glyceraldehyde 3-phosphate. Sedoheptulose 7-phosphate + D-Glyceraldehyde 3-phosphate <=> D-Ribose 5-phosphate + D-Xylulose 5-phosphate (R01641, EC 2.2.1.1). Catalysed by transketolase: tkt_1 (TUE45_07098), tkt_2 (TUE45_07210), fas2_2 (TUE45_07338).
7. Sedoheptulose 7-phosphate + D-Glyceraldehyde 3-phosphate <=> D-Erythrose 4-phosphate + D-Fructose 6-phosphate (R08575, EC 2.2.1.2). Catalysed by transaldolase: tal_2 (TUE45_02425), tal_4 (TUE45_07209).
8. D-Erythrose 4-phosphate + D-Xylulose 5-phosphate <=> D-Fructose 6-phosphate + D-Glyceraldehyde 3-phosphate. D-Fructose 6-phosphate + D-Glyceraldehyde 3-phosphate <=> D-Erythrose 4-phosphate + D-Xylulose 5-phosphate (R01067, EC 2.2.1.1). Catalysed by transketolase: tkt_1, tkt_2, fas2_2.
9. D-Fructose 6-phosphate <=> alpha-D-Glucose 6-phosphate. alpha-D-Glucose 6-phosphate <=> D-Fructose 6-phosphate (R13199, EC 5.3.1.9). Catalysed by glucose-6-phosphate isomerase: pgi_1 (TUE45_02438), pgi_2 (TUE45_07206).
10. alpha-D-Glucose 6-phosphate <=> beta-D-Glucose 6-phosphate (R02739, EC 5.3.1.9). Catalysed by glucose-6-phosphate isomerase: pgi_1, pgi_2.

Reaction sequence 4:
1. Pyruvate <=> (S)-2-Acetolactate. (S)-2-Acetolactate + CO2 <=> 2 Pyruvate (R00226, EC 2.2.1.6). Catalysed by acetolactate synthase I/II/III large subunit: ilvB (TUE45_03381), ilvB1 (TUE45_06009); acetolactate synthase I/III small subunit: ilvH (TUE45_06010).
2. (S)-2-Acetolactate <=> 3-Hydroxy-3-methyl-2-oxobutanoic acid (R05071, EC 1.1.1.86). Catalysed by ketol-acid reductoisomerase: ilvC (TUE45_06011).
3. 3-Hydroxy-3-methyl-2-oxobutanoic acid => (R)-2,3-Dihydroxy-3-methylbutanoate. (R)-2,3-Dihydroxy-3-methylbutanoate + NADP+ <=> 3-Hydroxy-3-methyl-2-oxobutanoic acid + NADPH + H+ (R04440, EC 1.1.1.86). Catalysed by ketol-acid reductoisomerase: ilvC.
* Alternative to steps 2-3: (S)-2-Acetolactate => (R)-2,3-Dihydroxy-3-methylbutanoate. (R)-2,3-Dihydroxy-3-methylbutanoate + NADP+ <=> (S)-2-Acetolactate + NADPH + H+ (R04439, EC 1.1.1.86). Catalysed by ketol-acid reductoisomerase: ilvC.
4. (R)-2,3-Dihydroxy-3-methylbutanoate <=> 3-Methyl-2-oxobutanoic acid. (R)-2,3-Dihydroxy-3-methylbutanoate <=> 3-Methyl-2-oxobutanoic acid + H2O (R04441, EC 4.2.1.9). Catalysed by dihydroxy-acid dehydratase: ilvD (TUE45_04959).
5. 3-Methyl-2-oxobutanoic acid <=> L-Valine. L-Valine + 2-Oxoglutarate <=> 3-Methyl-2-oxobutanoic acid + L-Glutamate (R01214, EC 2.6.1.42). Catalysed by branched-chain amino acid aminotransferase: ilvE_1 (TUE45_01959), ilvE_2 (TUE45_06025).
6. New starting compound: 2-Oxobutanoate <=> (S)-2-Aceto-2-hydroxybutanoate. Pyruvate + 2-Oxobutanoate <=> (S)-2-Aceto-2-hydroxybutanoate + CO2 (R08648, EC 2.2.1.6). Catalysed by acetolactate synthase I/II/III large subunit: ilvB, ilvB1; acetolactate synthase I/III small subunit: ilvH.
7. (S)-2-Aceto-2-hydroxybutanoate <=> (R)-3-Hydroxy-3-methyl-2-oxopentanoate (R05069, EC 1.1.1.86). Catalysed by ketol-acid reductoisomerase: ilvC.
8. (R)-3-Hydroxy-3-methyl-2-oxopentanoate => (R)-2,3-Dihydroxy-3-methylpentanoate. (R)-2,3-Dihydroxy-3-methylpentanoate + NADP+ <=> (R)-3-Hydroxy-3-methyl-2-oxopentanoate + NADPH + H+ (R05068, EC 1.1.1.86). Catalysed by ketol-acid reductoisomerase: ilvC.
9. (R)-2,3-Dihydroxy-3-methylpentanoate <=> (S)-3-Methyl-2-oxopentanoic acid. (R)-2,3-Dihydroxy-3-methylpentanoate <=> (S)-3-Methyl-2-oxopentanoic acid + H2O (R05070, EC 4.2.1.9). Catalysed by dihydroxy-acid dehydratase: ilvD.
10. (S)-3-Methyl-2-oxopentanoic acid <=> L-Isoleucine. L-Isoleucine + 2-Oxoglutarate <=> (S)-3-Methyl-2-oxopentanoic acid + L-Glutamate (R02199, EC 2.6.1.42). Catalysed by branched-chain amino acid aminotransferase: ilvE_1, ilvE_2.

Reaction sequence 5:
1. 5-Phospho-alpha-D-ribose 1-diphosphate + L-Glutamine <=> 5-Phosphoribosylamine. 5-Phosphoribosylamine + Diphosphate + L-Glutamate <=> L-Glutamine + 5-Phospho-alpha-D-ribose 1-diphosphate + H2O (R01072, EC 2.4.2.14). Catalysed by amidophosphoribosyltransferase: purF (TUE45_03650).
2. 5-Phosphoribosylamine <=> 5'-Phosphoribosylglycinamide. ATP + 5-Phosphoribosylamine + Glycine <=> ADP + Orthophosphate + 5'-Phosphoribosylglycinamide (R04144, EC 6.3.4.13). Catalysed by phosphoribosylamine---glycine ligase: purD (TUE45_03666).
3. 5'-Phosphoribosylglycinamide <=> 5'-Phosphoribosyl-N-formylglycinamide. 10-Formyltetrahydrofolate + 5'-Phosphoribosylglycinamide <=> Tetrahydrofolate + 5'-Phosphoribosyl-N-formylglycinamide (R04325, EC 2.1.2.2). Catalysed by phosphoribosylglycinamide formyltransferase 1: purN (TUE45_05330).
4. 5'-Phosphoribosyl-N-formylglycinamide <=> 2-(Formamido)-N1-(5'-phosphoribosyl)acetamidine. ATP + 5'-Phosphoribosyl-N-formylglycinamide + L-Glutamine + H2O <=> ADP + Orthophosphate + 2-(Formamido)-N1-(5'-phosphoribosyl)acetamidine + L-Glutamate (R04463, EC 6.3.5.3). Catalysed by phosphoribosylformylglycinamidine synthase subunit PurS: TUE45_03656; phosphoribosylformylglycinamidine synthase subunit PurQ / glutaminase: purQ (TUE45_03655); phosphoribosylformylglycinamidine synthase subunit PurL: purL (TUE45_03654).
5. 2-(Formamido)-N1-(5'-phosphoribosyl)acetamidine <=> Aminoimidazole ribotide. ATP + 2-(Formamido)-N1-(5'-phosphoribosyl)acetamidine <=> ADP + Orthophosphate + Aminoimidazole ribotide (R04208, EC 6.3.3.1). Catalysed by phosphoribosylformylglycinamidine cyclo-ligase: purM (TUE45_03649).
6. Aminoimidazole ribotide <=> 5-Carboxyamino-1-(5-phospho-D-ribosyl)imidazole. ATP + Aminoimidazole ribotide + HCO3- <=> ADP + Orthophosphate + 5-Carboxyamino-1-(5-phospho-D-ribosyl)imidazole (R07404, EC 6.3.4.18). Catalysed by 5-(carboxyamino)imidazole ribonucleotide synthase: purK (TUE45_04607).
7. 5-Carboxyamino-1-(5-phospho-D-ribosyl)imidazole <=> 1-(5-Phospho-D-ribosyl)-5-amino-4-imidazolecarboxylate (R07405, EC 5.4.99.18). Catalysed by 5-(carboxyamino)imidazole ribonucleotide mutase: purE (TUE45_04608).
8. 1-(5-Phospho-D-ribosyl)-5-amino-4-imidazolecarboxylate <=> 1-(5'-Phosphoribosyl)-5-amino-4-(N-succinocarboxamide)-imidazole. ATP + 1-(5-Phospho-D-ribosyl)-5-amino-4-imidazolecarboxylate + L-Aspartate <=> ADP + Orthophosphate + 1-(5'-Phosphoribosyl)-5-amino-4-(N-succinocarboxamide)-imidazole (R04591, EC 6.3.2.6). Catalysed by phosphoribosylaminoimidazole-succinocarboxamide synthase: purC (TUE45_03663).
9. 1-(5'-Phosphoribosyl)-5-amino-4-(N-succinocarboxamide)-imidazole <=> 1-(5'-Phosphoribosyl)-5-amino-4-imidazolecarboxamide. 1-(5'-Phosphoribosyl)-5-amino-4-(N-succinocarboxamide)-imidazole <=> Fumarate + 1-(5'-Phosphoribosyl)-5-amino-4-imidazolecarboxamide (R04559, EC 4.3.2.2). Catalysed by adenylosuccinate lyase: purB (TUE45_01648).
10. 1-(5'-Phosphoribosyl)-5-amino-4-imidazolecarboxamide <=> 1-(5'-Phosphoribosyl)-5-formamido-4-imidazolecarboxamide. 10-Formyltetrahydrofolate + 1-(5'-Phosphoribosyl)-5-amino-4-imidazolecarboxamide <=> Tetrahydrofolate + 1-(5'-Phosphoribosyl)-5-formamido-4-imidazolecarboxamide (R04560, EC 2.1.2.3). Catalysed by phosphoribosylaminoimidazolecarboxamide formyltransferase / IMP cyclohydrolase: purH (TUE45_05331).
11. 1-(5'-Phosphoribosyl)-5-formamido-4-imidazolecarboxamide <=> IMP. IMP + H2O <=> 1-(5'-Phosphoribosyl)-5-formamido-4-imidazolecarboxamide (R01127, EC 3.5.4.10). Catalysed by phosphoribosylaminoimidazolecarboxamide formyltransferase / IMP cyclohydrolase: purH.

Reaction sequence 6:
1. alpha-D-Glucose <=> alpha-D-Glucose 6-phosphate. ATP + alpha-D-Glucose <=> ADP + alpha-D-Glucose 6-phosphate (R01786, EC 2.7.1.2). Catalysed by glucokinase: nanK (TUE45_01430), glkA_1 (TUE45_02657), glkA_2 (TUE45_04173), glkA_3 (TUE45_06881). Alternatively: Polyphosphate + alpha-D-Glucose <=> Polyphosphate + alpha-D-Glucose 6-phosphate (R02189, EC 2.7.1.63). Catalysed by polyphosphate glucokinase: ppgK (TUE45_05573).
2. alpha-D-Glucose 6-phosphate <=> D-Fructose 6-phosphate. Reaction R13199 (pgi_1, pgi_2), as in step 9 of reaction sequence 3.
3. D-Fructose 6-phosphate <=> D-Fructose 1,6-bisphosphate. ATP + D-Fructose 6-phosphate <=> ADP + D-Fructose 1,6-bisphosphate (R00756, EC 2.7.1.11). Catalysed by ATP-dependent phosphofructokinase / diphosphate-dependent phosphofructokinase: pfp (TUE45_01605), pfkA1 (TUE45_02650), pfkA (TUE45_05899).
4. D-Fructose 1,6-bisphosphate <=> Glycerone phosphate + D-Glyceraldehyde 3-phosphate (R01068, EC 4.1.2.13). Catalysed by fructose-bisphosphate aldolase, class II: kbaY (TUE45_01405), fba (TUE45_04088); fructose-bisphosphate aldolase / 2-amino-3,7-dideoxy-D-threo-hept-6-ulosonate synthase: lsrF (TUE45_01349).
5. Glycerone phosphate <=> D-Glyceraldehyde 3-phosphate. D-Glyceraldehyde 3-phosphate <=> Glycerone phosphate (R01015, EC 5.3.1.1). Catalysed by triosephosphate isomerase (TIM): tpiA (TUE45_02442).
6. D-Glyceraldehyde 3-phosphate <=> 3-Phospho-D-glyceroyl phosphate. D-Glyceraldehyde 3-phosphate + Orthophosphate + NAD+ <=> 3-Phospho-D-glyceroyl phosphate + NADH + H+ (R01061, EC 1.2.1.12). Catalysed by glyceraldehyde 3-phosphate dehydrogenase (phosphorylating): gap1 (TUE45_00041), gap (TUE45_00794), gap2 (TUE45_02444), gap2 (TUE45_pSRc_0067).
7. 3-Phospho-D-glyceroyl phosphate <=> 3-Phospho-D-glycerate. ATP + 3-Phospho-D-glycerate <=> ADP + 3-Phospho-D-glyceroyl phosphate (R01512, EC 2.7.2.3). Catalysed by phosphoglycerate kinase: pgk (TUE45_02443).
8. 3-Phospho-D-glycerate <=> 2-Phospho-D-glycerate. 2-Phospho-D-glycerate <=> 3-Phospho-D-glycerate (R01518, EC 5.4.2.11). Catalysed by 2,3-bisphosphoglycerate-dependent phosphoglycerate mutase: gpmA_2 (TUE45_04132); 2,3-bisphosphoglycerate-dependent phosphoglycerate mutase: pspB (TUE45_pSRc_0131).
9. 2-Phospho-D-glycerate <=> Phosphoenolpyruvate. 2-Phospho-D-glycerate <=> Phosphoenolpyruvate + H2O (R00658, EC 4.2.1.11). Catalysed by enolase 1/2/3: eno (TUE45_04564).
10. Phosphoenolpyruvate <=> Pyruvate. ATP + Pyruvate <=> ADP + Phosphoenolpyruvate (R00200, EC 2.7.1.40). Catalysed by pyruvate kinase: pyk_1 (TUE45_02528), pyk_2 (TUE45_05896).

Reaction sequence 7:
1. 5-Phospho-alpha-D-ribose 1-diphosphate <=> 1-(5-Phospho-D-ribosyl)-ATP. 1-(5-Phospho-D-ribosyl)-ATP + Diphosphate <=> ATP + 5-Phospho-alpha-D-ribose 1-diphosphate (R01071, EC 2.4.2.17). Catalysed by ATP phosphoribosyltransferase: hisG (TUE45_01855).
2. 1-(5-Phospho-D-ribosyl)-ATP <=> Phosphoribosyl-AMP. 1-(5-Phospho-D-ribosyl)-ATP + H2O <=> Phosphoribosyl-AMP + Diphosphate (R04035, EC 3.6.1.31). Catalysed by phosphoribosyl-ATP pyrophosphohydrolase: hisE (TUE45_01856).
3. Phosphoribosyl-AMP <=> 5-(5-Phospho-D-ribosylaminoformimino)-1-(5-phosphoribosyl)-imidazole-4-carboxamide. Phosphoribosyl-AMP + H2O <=> 5-(5-Phospho-D-ribosylaminoformimino)-1-(5-phosphoribosyl)-imidazole-4-carboxamide (R04037, EC 3.5.4.19). Catalysed by phosphoribosyl-AMP cyclohydrolase: TUE45_02570.
4. 5-(5-Phospho-D-ribosylaminoformimino)-1-(5-phosphoribosyl)-imidazole-4-carboxamide <=> N-(5'-Phospho-D-1'-ribulosylformimino)-5-amino-1-(5''-phospho-D-ribosyl)-4-imidazolecarboxamide (R04640, EC 5.3.1.16). Catalysed by phosphoribosyl isomerase A: priA_2 (TUE45_02575).
5. N-(5'-Phospho-D-1'-ribulosylformimino)-5-amino-1-(5''-phospho-D-ribosyl)-4-imidazolecarboxamide <=> D-erythro-1-(Imidazol-4-yl)glycerol 3-phosphate. N-(5'-Phospho-D-1'-ribulosylformimino)-5-amino-1-(5''-phospho-D-ribosyl)-4-imidazolecarboxamide + L-Glutamine <=> D-erythro-1-(Imidazol-4-yl)glycerol 3-phosphate + 1-(5'-Phosphoribosyl)-5-amino-4-imidazolecarboxamide + L-Glutamate (R04558, EC 4.3.2.10). Catalysed by imidazole glycerol-phosphate synthase subunit HisF: hisF (TUE45_02573); imidazole glycerol-phosphate synthase subunit HisH: hisH (TUE45_02576).
6. D-erythro-1-(Imidazol-4-yl)glycerol 3-phosphate <=> 3-(Imidazol-4-yl)-2-oxopropyl phosphate. D-erythro-1-(Imidazol-4-yl)glycerol 3-phosphate <=> 3-(Imidazol-4-yl)-2-oxopropyl phosphate + H2O (R03457, EC 4.2.1.19). Catalysed by imidazoleglycerol-phosphate dehydratase: hisB (TUE45_02578).
7. 3-(Imidazol-4-yl)-2-oxopropyl phosphate <=> L-Histidinol phosphate. L-Histidinol phosphate + 2-Oxoglutarate <=> 3-(Imidazol-4-yl)-2-oxopropyl phosphate + L-Glutamate (R03243, EC 2.6.1.9). Catalysed by histidinol-phosphate aminotransferase: cobD_2 (TUE45_02338), hisC (TUE45_02579), pat_1 (TUE45_03773), hisC2 (TUE45_pSRc_0466).
8. L-Histidinol phosphate <=> L-Histidinol. L-Histidinol phosphate + H2O <=> L-Histidinol + Orthophosphate (R03013, EC 3.1.3.15). Catalysed by histidinol-phosphatase: hisN (TUE45_05727).
9. L-Histidinol <=> L-Histidinal. L-Histidinol + NAD+ <=> L-Histidinal + NADH + H+ (R03012, EC 1.1.1.23). Catalysed by histidinol dehydrogenase: hisD (TUE45_02580).
10. L-Histidinal <=> L-Histidine. L-Histidinal + H2O + NAD+ <=> L-Histidine + NADH + H+ (R01163, EC 1.1.1.23). Catalysed by histidinol dehydrogenase: hisD.

Reaction sequence 8:
1. L-Aspartate <=> 4-Phospho-L-aspartate. ATP + L-Aspartate <=> ADP + 4-Phospho-L-aspartate (R00480, EC 2.7.2.4). Catalysed by aspartate kinase: ask (TUE45_04112).
2. 4-Phospho-L-aspartate <=> L-Aspartate 4-semialdehyde. L-Aspartate 4-semialdehyde + Orthophosphate + NADP+ <=> 4-Phospho-L-aspartate + NADPH + H+ (R02291, EC 1.2.1.11). Catalysed by aspartate-semialdehyde dehydrogenase: asd_1 (TUE45_03261), asd_2 (TUE45_04113).
3. L-Aspartate 4-semialdehyde <=> (2S,4S)-4-Hydroxy-2,3,4,5-tetrahydrodipicolinate. L-Aspartate 4-semialdehyde + Pyruvate <=> (2S,4S)-4-Hydroxy-2,3,4,5-tetrahydrodipicolinate + H2O (R10147, EC 4.3.3.7). Catalysed by 4-hydroxy-tetrahydrodipicolinate synthase: yagE_1 (TUE45_02378), dapA_2 (TUE45_02402), yagE_2 (TUE45_03119), dapA_3 (TUE45_06237).
4. (2S,4S)-4-Hydroxy-2,3,4,5-tetrahydrodipicolinate <=> 2,3,4,5-Tetrahydrodipicolinate. 2,3,4,5-Tetrahydrodipicolinate + NAD+ + H2O <=> (2S,4S)-4-Hydroxy-2,3,4,5-tetrahydrodipicolinate + NADH + H+ (R04198, EC 1.17.1.8). Catalysed by 4-hydroxy-tetrahydrodipicolinate reductase: dapB (TUE45_06232). Alternatively: 2,3,4,5-Tetrahydrodipicolinate + NADP+ + H2O <=> (2S,4S)-4-Hydroxy-2,3,4,5-tetrahydrodipicolinate + NADPH + H+ (R04199, EC 1.17.1.8). Catalysed by 4-hydroxy-tetrahydrodipicolinate reductase: dapB.
5. 2,3,4,5-Tetrahydrodipicolinate <=> N-Succinyl-2-L-amino-6-oxoheptanedioate. Succinyl-CoA + 2,3,4,5-Tetrahydrodipicolinate + H2O <=> CoA + N-Succinyl-2-L-amino-6-oxoheptanedioate (R04365, EC 2.3.1.117). Catalysed by 2,3,4,5-tetrahydropyridine-2,6-dicarboxylate N-succinyltransferase: dapD (TUE45_02406).
6. N-Succinyl-2-L-amino-6-oxoheptanedioate <=> N-Succinyl-LL-2,6-diaminoheptanedioate. N-Succinyl-LL-2,6-diaminoheptanedioate + 2-Oxoglutarate <=> N-Succinyl-2-L-amino-6-oxoheptanedioate + L-Glutamate (R04475, EC 2.6.1.17). Catalysed by acetylornithine/N-succinyldiaminopimelate aminotransferase: argD_1 (TUE45_01999); N-succinyldiaminopimelate aminotransferase: dapC (TUE45_04081).
7. N-Succinyl-LL-2,6-diaminoheptanedioate <=> LL-2,6-Diaminoheptanedioate. N-Succinyl-LL-2,6-diaminoheptanedioate + H2O <=> Succinate + LL-2,6-Diaminoheptanedioate (R02734, EC 3.5.1.18). Catalysed by succinyl-diaminopimelate desuccinylase: dapE_3 (TUE45_03526), dapE_4 (TUE45_05630).
8. LL-2,6-Diaminoheptanedioate <=> meso-2,6-Diaminoheptanedioate (R02735, EC 5.1.1.7). Catalysed by diaminopimelate epimerase: dapF (TUE45_06307).
9. meso-2,6-Diaminoheptanedioate <=> L-Lysine. meso-2,6-Diaminoheptanedioate <=> L-Lysine + CO2 (R00451, EC 4.1.1.20). Catalysed by diaminopimelate decarboxylase: btrK (TUE45_01711), lysA_1 (TUE45_04125), lysA_2 (TUE45_04591), lysA_3 (TUE45_05828), lysA_4 (TUE45_06289), btrK (TUE45_pSRc_0421).

Reaction sequence 9:
1. Cob(II)yrinate a,c diamide <=> Adenosyl cobyrinate a,c diamide. 2 ATP + 2 Cob(II)yrinate a,c diamide + [Reduced NADPH---hemoprotein reductase] <=> 2 Triphosphate + 2 Adenosyl cobyrinate a,c diamide + [Oxidized NADPH---hemoprotein reductase] (R12184, EC 2.5.1.17). Catalysed by cob(I)alamin adenosyltransferase: TUE45_05857; cob(I)alamin adenosyltransferase: cobO (TUE45_02329).
2. Adenosyl cobyrinate a,c diamide <=> Adenosyl cobyrinate hexaamide. Adenosyl cobyrinate a,c diamide + 4 L-Glutamine + 4 ATP + 4 H2O <=> Adenosyl cobyrinate hexaamide + 4 L-Glutamate + 4 Orthophosphate + 4 ADP (R05225, EC 6.3.5.10). Catalysed by adenosylcobyric acid synthase: cobQ (TUE45_02326).
3. Adenosyl cobyrinate hexaamide <=> Adenosyl cobinamide. ATP + Adenosyl cobyrinate hexaamide + (R)-1-Aminopropan-2-ol <=> ADP + Orthophosphate + Adenosyl cobinamide (R07302, EC 6.3.1.10). Catalysed by adenosylcobinamide-phosphate synthase: TUE45_02325.

The pathway described above: Metabolic pathways - Streptomyces reticuli
KEGG pathway srw01100
Class: Pathway map
